KBase model GCF_000816085.1: Alternate Carbon Metabolism
Organism: Staphylococcus hyicus
4 reactions and 2 genes.
The model file names no subsystems; reactions are grouped by the subsystem or pathway that their identifiers have in BiGG, VMH, KEGG or MetaCyc, so a group may be only a fragment of its pathway.

1. Arbutin 6-phosphate glucohydrolase, EC 3.2.1.86
   H2O + Arbutin-6P <-> D-glucose-6-phosphate + Quinol  (cytosol)
   Genes: SHYC_RS00675

2. Glycolate oxidase
   Glycolate + Ubiquinone-8 <-> Glyoxalate + Ubiquinol-8  (cytosol)
   Genes: SHYC_RS02185

3. Glycolate oxidase
   Glycolate + Menaquinone 8 -> Glyoxalate + Menaquinol 8  (cytosol)
   Genes: SHYC_RS02185

4. Glycolate oxidase
   Glycolate + 2-Demethylmenaquinone 8 -> Glyoxalate + 2-Demethylmenaquinol 8  (cytosol)
   Genes: SHYC_RS02185

Genes: SHYC_RS00675, SHYC_RS02185